A KEGG organism pathway
Organism: Thalassobaculum sp. OXR-137 (Prokaryotes > Bacteria > Alphaproteobacteria > Thalassobaculum)
Derived from the reference map by orthology, which does not show that the pathway is active here.

Reaction sequence 1:
Step 1: Pyruvate => (S)-2-Acetolactate. (S)-2-Acetolactate + CO2 <=> 2 Pyruvate (R00226, EC 2.2.1.6). Catalysed by acetolactate synthase I/II/III large subunit: T8K17_00045, T8K17_00585, T8K17_09605, T8K17_10600, T8K17_10880, T8K17_19365, T8K17_19650, T8K17_19785, T8K17_20065; acetolactate synthase I/III small subunit: ilvN (T8K17_00580).
Step 2: (S)-2-Acetolactate <=> 3-Hydroxy-3-methyl-2-oxobutanoic acid (R05071, EC 1.1.1.86). Catalysed by ketol-acid reductoisomerase: ilvC (T8K17_00575).
Step 3: 3-Hydroxy-3-methyl-2-oxobutanoic acid => (R)-2,3-Dihydroxy-3-methylbutanoate. (R)-2,3-Dihydroxy-3-methylbutanoate + NADP+ <=> 3-Hydroxy-3-methyl-2-oxobutanoic acid + NADPH + H+ (R04440, EC 1.1.1.86). Catalysed by ketol-acid reductoisomerase: ilvC.
* Alternative to steps 2-3: (S)-2-Acetolactate => (R)-2,3-Dihydroxy-3-methylbutanoate. (R)-2,3-Dihydroxy-3-methylbutanoate + NADP+ <=> (S)-2-Acetolactate + NADPH + H+ (R04439, EC 1.1.1.86). Catalysed by ketol-acid reductoisomerase: ilvC.
Step 4: (R)-2,3-Dihydroxy-3-methylbutanoate => 3-Methyl-2-oxobutanoic acid. (R)-2,3-Dihydroxy-3-methylbutanoate <=> 3-Methyl-2-oxobutanoic acid + H2O (R04441, EC 4.2.1.9). Catalysed by dihydroxy-acid dehydratase: T8K17_21400.
Step 5: 3-Methyl-2-oxobutanoic acid <=> L-Valine. L-Valine + 2-Oxoglutarate <=> 3-Methyl-2-oxobutanoic acid + L-Glutamate (R01214, EC 2.6.1.42). Catalysed by branched-chain amino acid aminotransferase: T8K17_10205, T8K17_12945, T8K17_13445, T8K17_17655.
Step 6: New starting compound: 2-Oxobutanoate => (S)-2-Aceto-2-hydroxybutanoate. Pyruvate + 2-Oxobutanoate <=> (S)-2-Aceto-2-hydroxybutanoate + CO2 (R08648, EC 2.2.1.6). Catalysed by acetolactate synthase I/II/III large subunit: T8K17_00045, T8K17_00585, T8K17_09605, T8K17_10600, T8K17_10880, T8K17_19365, T8K17_19650, T8K17_19785, T8K17_20065; acetolactate synthase I/III small subunit: ilvN.
Step 7: (S)-2-Aceto-2-hydroxybutanoate <=> (R)-3-Hydroxy-3-methyl-2-oxopentanoate (R05069, EC 1.1.1.86). Catalysed by ketol-acid reductoisomerase: ilvC.
Step 8: (R)-3-Hydroxy-3-methyl-2-oxopentanoate => (R)-2,3-Dihydroxy-3-methylpentanoate. (R)-2,3-Dihydroxy-3-methylpentanoate + NADP+ <=> (R)-3-Hydroxy-3-methyl-2-oxopentanoate + NADPH + H+ (R05068, EC 1.1.1.86). Catalysed by ketol-acid reductoisomerase: ilvC.
Step 9: (R)-2,3-Dihydroxy-3-methylpentanoate => (S)-3-Methyl-2-oxopentanoic acid. (R)-2,3-Dihydroxy-3-methylpentanoate <=> (S)-3-Methyl-2-oxopentanoic acid + H2O (R05070, EC 4.2.1.9). Catalysed by dihydroxy-acid dehydratase: T8K17_21400.
Step 10: (S)-3-Methyl-2-oxopentanoic acid <=> L-Isoleucine. L-Isoleucine + 2-Oxoglutarate <=> (S)-3-Methyl-2-oxopentanoic acid + L-Glutamate (R02199, EC 2.6.1.42). Catalysed by branched-chain amino acid aminotransferase: T8K17_10205, T8K17_12945, T8K17_13445, T8K17_17655.

Reaction sequence 2:
Step 1: L-Aspartate => 4-Phospho-L-aspartate. ATP + L-Aspartate <=> ADP + 4-Phospho-L-aspartate (R00480, EC 2.7.2.4). Catalysed by aspartate kinase: T8K17_09160.
Step 2: 4-Phospho-L-aspartate => L-Aspartate 4-semialdehyde. L-Aspartate 4-semialdehyde + Orthophosphate + NADP+ <=> 4-Phospho-L-aspartate + NADPH + H+ (R02291, EC 1.2.1.11). Catalysed by aspartate-semialdehyde dehydrogenase: T8K17_06010.
Step 3: L-Aspartate 4-semialdehyde => (2S,4S)-4-Hydroxy-2,3,4,5-tetrahydrodipicolinate. L-Aspartate 4-semialdehyde + Pyruvate <=> (2S,4S)-4-Hydroxy-2,3,4,5-tetrahydrodipicolinate + H2O (R10147, EC 4.3.3.7). Catalysed by 4-hydroxy-tetrahydrodipicolinate synthase: T8K17_03190, T8K17_03620, T8K17_05370, T8K17_05780, dapA (T8K17_17480).
Step 4: (2S,4S)-4-Hydroxy-2,3,4,5-tetrahydrodipicolinate => 2,3,4,5-Tetrahydrodipicolinate. 2,3,4,5-Tetrahydrodipicolinate + NAD+ + H2O <=> (2S,4S)-4-Hydroxy-2,3,4,5-tetrahydrodipicolinate + NADH + H+ (R04198, EC 1.17.1.8). Catalysed by 4-hydroxy-tetrahydrodipicolinate reductase: dapB (T8K17_05260). Alternatively: 2,3,4,5-Tetrahydrodipicolinate + NADP+ + H2O <=> (2S,4S)-4-Hydroxy-2,3,4,5-tetrahydrodipicolinate + NADPH + H+ (R04199, EC 1.17.1.8). Catalysed by 4-hydroxy-tetrahydrodipicolinate reductase: dapB.
Step 5: 2,3,4,5-Tetrahydrodipicolinate => N-Succinyl-2-L-amino-6-oxoheptanedioate. Succinyl-CoA + 2,3,4,5-Tetrahydrodipicolinate + H2O <=> CoA + N-Succinyl-2-L-amino-6-oxoheptanedioate (R04365, EC 2.3.1.117). Catalysed by 2,3,4,5-tetrahydropyridine-2,6-dicarboxylate N-succinyltransferase: dapD (T8K17_02125).
Step 6: N-Succinyl-2-L-amino-6-oxoheptanedioate => N-Succinyl-LL-2,6-diaminoheptanedioate. N-Succinyl-LL-2,6-diaminoheptanedioate + 2-Oxoglutarate <=> N-Succinyl-2-L-amino-6-oxoheptanedioate + L-Glutamate (R04475, EC 2.6.1.17). Catalysed by acetylornithine/N-succinyldiaminopimelate aminotransferase: T8K17_12210.
Step 7: N-Succinyl-LL-2,6-diaminoheptanedioate => LL-2,6-Diaminoheptanedioate. N-Succinyl-LL-2,6-diaminoheptanedioate + H2O <=> Succinate + LL-2,6-Diaminoheptanedioate (R02734, EC 3.5.1.18). Catalysed by succinyl-diaminopimelate desuccinylase: dapE (T8K17_02120), T8K17_09610.
Step 8: LL-2,6-Diaminoheptanedioate <=> meso-2,6-Diaminoheptanedioate (R02735, EC 5.1.1.7). Catalysed by diaminopimelate epimerase: dapF (T8K17_02890).
Step 9: meso-2,6-Diaminoheptanedioate => L-Lysine. meso-2,6-Diaminoheptanedioate <=> L-Lysine + CO2 (R00451, EC 4.1.1.20). Catalysed by diaminopimelate decarboxylase: lysA (T8K17_14900).

Reaction sequence 3 (genes listed for only part of it):
Step 1: L-Aspartate => 4-Phospho-L-aspartate. Reaction R00480 (T8K17_09160), as in step 1 of reaction sequence 2.
Step 2: 4-Phospho-L-aspartate => L-Aspartate 4-semialdehyde. Reaction R02291 (T8K17_06010), as in step 2 of reaction sequence 2.
Step 3: L-Aspartate 4-semialdehyde => L-Homoserine. L-Homoserine + NAD+ <=> L-Aspartate 4-semialdehyde + NADH + H+ (R01773, EC 1.1.1.3). Catalysed by homoserine dehydrogenase: T8K17_16310. Alternatively: L-Homoserine + NADP+ <=> L-Aspartate 4-semialdehyde + NADPH + H+ (R01775, EC 1.1.1.3). Catalysed by homoserine dehydrogenase: T8K17_16310.
Step 4: L-Homoserine => O-Succinyl-L-homoserine. Succinyl-CoA + L-Homoserine <=> CoA + O-Succinyl-L-homoserine (R01777, EC 2.3.1.46). Catalysed by homoserine O-acetyltransferase/O-succinyltransferase: T8K17_02960; homoserine O-succinyltransferase/O-acetyltransferase: metA (T8K17_10095).
Step 5: O-Succinyl-L-homoserine => L-Cystathionine. O-Succinyl-L-homoserine + L-Cysteine <=> L-Cystathionine + Succinate (R03260, EC 2.5.1.48). Catalysed by cystathionine gamma-synthase: T8K17_21495.
Step 6: From the product of step 3: L-Homoserine => O-Phospho-L-homoserine. ATP + L-Homoserine <=> ADP + O-Phospho-L-homoserine (R01771, EC 2.7.1.39). Catalysed by homoserine kinase type II: T8K17_01505.
Step 7: O-Phospho-L-homoserine => L-Cystathionine. Reaction R13363. No gene is listed for this step.
Step 8: L-Cystathionine => L-Homocysteine. L-Cystathionine + H2O <=> L-Homocysteine + Ammonia + Pyruvate (R01286, EC 4.4.1.13). Catalysed by cysteine-S-conjugate beta-lyase: metC (T8K17_07365), metC (T8K17_17725); cysteine-S-conjugate beta-lyase: T8K17_09800.
Step 9: L-Homocysteine => L-Methionine. 5-Methyltetrahydrofolate + L-Homocysteine <=> Tetrahydrofolate + L-Methionine (R00946, EC 2.1.1.13). Catalysed by 5-methyltetrahydrofolate--homocysteine methyltransferase: bmt (T8K17_09455), T8K17_10775, metH (T8K17_10815). Alternatively: 5-Methyltetrahydropteroyltri-L-glutamate + L-Homocysteine <=> Tetrahydropteroyltri-L-glutamate + L-Methionine (R04405, EC 2.1.1.14). Catalysed by 5-methyltetrahydropteroyltriglutamate--homocysteine methyltransferase: T8K17_00755.

Reaction sequence 4:
Step 1: 5-Phospho-alpha-D-ribose 1-diphosphate => 1-(5-Phospho-D-ribosyl)-ATP. 1-(5-Phospho-D-ribosyl)-ATP + Diphosphate <=> ATP + 5-Phospho-alpha-D-ribose 1-diphosphate (R01071, EC 2.4.2.17). Catalysed by ATP phosphoribosyltransferase: hisG (T8K17_25185).
Step 2: 1-(5-Phospho-D-ribosyl)-ATP => Phosphoribosyl-AMP. 1-(5-Phospho-D-ribosyl)-ATP + H2O <=> Phosphoribosyl-AMP + Diphosphate (R04035, EC 3.6.1.31). Catalysed by phosphoribosyl-ATP pyrophosphohydrolase: T8K17_05045, hisE (T8K17_15825).
Step 3: Phosphoribosyl-AMP => 5-(5-Phospho-D-ribosylaminoformimino)-1-(5-phosphoribosyl)-imidazole-4-carboxamide. Phosphoribosyl-AMP + H2O <=> 5-(5-Phospho-D-ribosylaminoformimino)-1-(5-phosphoribosyl)-imidazole-4-carboxamide (R04037, EC 3.5.4.19). Catalysed by phosphoribosyl-AMP cyclohydrolase: hisI (T8K17_10310).
Step 4: 5-(5-Phospho-D-ribosylaminoformimino)-1-(5-phosphoribosyl)-imidazole-4-carboxamide <=> N-(5'-Phospho-D-1'-ribulosylformimino)-5-amino-1-(5''-phospho-D-ribosyl)-4-imidazolecarboxamide (R04640, EC 5.3.1.16). Catalysed by phosphoribosylformimino-5-aminoimidazole carboxamide ribotide isomerase: hisA (T8K17_05035).
Step 5: N-(5'-Phospho-D-1'-ribulosylformimino)-5-amino-1-(5''-phospho-D-ribosyl)-4-imidazolecarboxamide => D-erythro-1-(Imidazol-4-yl)glycerol 3-phosphate. N-(5'-Phospho-D-1'-ribulosylformimino)-5-amino-1-(5''-phospho-D-ribosyl)-4-imidazolecarboxamide + L-Glutamine <=> D-erythro-1-(Imidazol-4-yl)glycerol 3-phosphate + 1-(5'-Phosphoribosyl)-5-amino-4-imidazolecarboxamide + L-Glutamate (R04558, EC 4.3.2.10). Catalysed by imidazole glycerol-phosphate synthase subunit HisF: hisF (T8K17_05040); imidazole glycerol-phosphate synthase subunit HisH: hisH (T8K17_05025).
Step 6: D-erythro-1-(Imidazol-4-yl)glycerol 3-phosphate => 3-(Imidazol-4-yl)-2-oxopropyl phosphate. D-erythro-1-(Imidazol-4-yl)glycerol 3-phosphate <=> 3-(Imidazol-4-yl)-2-oxopropyl phosphate + H2O (R03457, EC 4.2.1.19). Catalysed by imidazoleglycerol-phosphate dehydratase: hisB (T8K17_05020).
Step 7: 3-(Imidazol-4-yl)-2-oxopropyl phosphate => L-Histidinol phosphate. L-Histidinol phosphate + 2-Oxoglutarate <=> 3-(Imidazol-4-yl)-2-oxopropyl phosphate + L-Glutamate (R03243, EC 2.6.1.9). Catalysed by histidinol-phosphate aminotransferase: hisC (T8K17_01980), hisC (T8K17_04475).
Step 8: L-Histidinol phosphate => L-Histidinol. L-Histidinol phosphate + H2O <=> L-Histidinol + Orthophosphate (R03013, EC 3.1.3.15). Catalysed by histidinol-phosphatase: T8K17_03000.
Step 9: L-Histidinol => L-Histidinal. L-Histidinol + NAD+ <=> L-Histidinal + NADH + H+ (R03012, EC 1.1.1.23). Catalysed by histidinol dehydrogenase: hisD (T8K17_25180).
Step 10: L-Histidinal => L-Histidine. L-Histidinal + H2O + NAD+ <=> L-Histidine + NADH + H+ (R01163, EC 1.1.1.23). Catalysed by histidinol dehydrogenase: hisD.

Reaction sequence 5:
Step 1: Phosphoenolpyruvate + D-Erythrose 4-phosphate => 2-Dehydro-3-deoxy-D-arabino-heptonate 7-phosphate. Phosphoenolpyruvate + D-Erythrose 4-phosphate + H2O <=> 2-Dehydro-3-deoxy-D-arabino-heptonate 7-phosphate + Orthophosphate (R01826, EC 2.5.1.54). Catalysed by 3-deoxy-7-phosphoheptulonate synthase: T8K17_02785, T8K17_21760; 3-deoxy-7-phosphoheptulonate synthase: T8K17_13835.
Step 2: 2-Dehydro-3-deoxy-D-arabino-heptonate 7-phosphate => 3-Dehydroquinate. 2-Dehydro-3-deoxy-D-arabino-heptonate 7-phosphate <=> 3-Dehydroquinate + Orthophosphate (R03083, EC 4.2.3.4). Catalysed by 3-dehydroquinate synthase: aroB (T8K17_01375).
Step 3: 3-Dehydroquinate => 3-Dehydroshikimate. 3-Dehydroquinate <=> 3-Dehydroshikimate + H2O (R03084, EC 4.2.1.10). Catalysed by 3-dehydroquinate dehydratase II: T8K17_19065, T8K17_21115, aroQ (T8K17_23840).
Step 4: 3-Dehydroshikimate => Shikimate. Shikimate + NADP+ <=> 3-Dehydroshikimate + NADPH + H+ (R02413, EC 1.1.1.25). Catalysed by shikimate dehydrogenase: T8K17_13830.
Step 5: Shikimate => Shikimate 3-phosphate. ATP + Shikimate <=> ADP + Shikimate 3-phosphate (R02412, EC 2.7.1.71). Catalysed by shikimate kinase: T8K17_01370.
Step 6: Shikimate 3-phosphate => 5-O-(1-Carboxyvinyl)-3-phosphoshikimate. Phosphoenolpyruvate + Shikimate 3-phosphate <=> Orthophosphate + 5-O-(1-Carboxyvinyl)-3-phosphoshikimate (R03460, EC 2.5.1.19). Catalysed by 3-phosphoshikimate 1-carboxyvinyltransferase: aroA (T8K17_11155).
Step 7: 5-O-(1-Carboxyvinyl)-3-phosphoshikimate => Chorismate. 5-O-(1-Carboxyvinyl)-3-phosphoshikimate <=> Chorismate + Orthophosphate (R01714, EC 4.2.3.5). Catalysed by chorismate synthase: aroC (T8K17_13610).

Reaction sequence 6:
Step 1: Chorismate => Anthranilate. Chorismate + Ammonia <=> Anthranilate + Pyruvate + H2O (R00985, EC 4.1.3.27). Catalysed by anthranilate synthase component I: trpE (T8K17_18690); anthranilate synthase component II: T8K17_16650. Alternatively: Chorismate + L-Glutamine <=> Anthranilate + Pyruvate + L-Glutamate (R00986, EC 4.1.3.27). Catalysed by anthranilate synthase component I: trpE; anthranilate synthase component II: T8K17_16650.
Step 2: Anthranilate => N-(5-Phospho-D-ribosyl)anthranilate. N-(5-Phospho-D-ribosyl)anthranilate + Diphosphate <=> Anthranilate + 5-Phospho-alpha-D-ribose 1-diphosphate (R01073, EC 2.4.2.18). Catalysed by anthranilate phosphoribosyltransferase: trpD (T8K17_16645).
Step 3: N-(5-Phospho-D-ribosyl)anthranilate <=> 1-(2-Carboxyphenylamino)-1-deoxy-D-ribulose 5-phosphate (R03509, EC 5.3.1.24). Catalysed by phosphoribosylanthranilate isomerase: T8K17_11115.
Step 4: 1-(2-Carboxyphenylamino)-1-deoxy-D-ribulose 5-phosphate => Indoleglycerol phosphate. 1-(2-Carboxyphenylamino)-1-deoxy-D-ribulose 5-phosphate <=> Indoleglycerol phosphate + CO2 + H2O (R03508, EC 4.1.1.48). Catalysed by indole-3-glycerol phosphate synthase: trpC (T8K17_16640).
Step 5: Indoleglycerol phosphate => L-Tryptophan. L-Serine + Indoleglycerol phosphate <=> L-Tryptophan + D-Glyceraldehyde 3-phosphate + H2O (R02722, EC 4.2.1.20). Catalysed by tryptophan synthase alpha chain: trpA (T8K17_09215); tryptophan synthase beta chain: trpB (T8K17_09210).

Reaction sequence 7:
Step 1: L-Glutamate => N-Acetyl-L-glutamate. Acetyl-CoA + L-Glutamate <=> CoA + N-Acetyl-L-glutamate (R00259, EC 2.3.1.1). Catalysed by glutamate N-acetyltransferase / amino-acid N-acetyltransferase: argJ (T8K17_08060).
Step 2: N-Acetyl-L-glutamate => N-Acetyl-L-glutamate 5-phosphate. ATP + N-Acetyl-L-glutamate <=> ADP + N-Acetyl-L-glutamate 5-phosphate (R02649, EC 2.7.2.8). Catalysed by acetylglutamate kinase: argB (T8K17_02150).
Step 3: N-Acetyl-L-glutamate 5-phosphate => N-Acetyl-L-glutamate 5-semialdehyde. N-Acetyl-L-glutamate 5-semialdehyde + Orthophosphate + NADP+ <=> N-Acetyl-L-glutamate 5-phosphate + NADPH + H+ (R03443, EC 1.2.1.38). Catalysed by N-acetyl-gamma-glutamyl-phosphate reductase: argC (T8K17_18210).
Step 4: N-Acetyl-L-glutamate 5-semialdehyde => N-Acetylornithine. N-Acetylornithine + 2-Oxoglutarate <=> N-Acetyl-L-glutamate 5-semialdehyde + L-Glutamate (R02283, EC 2.6.1.11). Catalysed by acetylornithine/N-succinyldiaminopimelate aminotransferase: T8K17_12210.
Step 5: N-Acetylornithine => L-Ornithine. N-Acetylornithine + H2O <=> Acetate + L-Ornithine (R00669, EC 3.5.1.16). Catalysed by acetylornithine deacetylase: argE (T8K17_09365), argE (T8K17_16995), T8K17_20090. Alternatively: N-Acetylornithine + L-Glutamate <=> L-Ornithine + N-Acetyl-L-glutamate (R02282, EC 2.3.1.35). Catalysed by glutamate N-acetyltransferase / amino-acid N-acetyltransferase: argJ.

Reaction sequence 8:
Step 1: Glycerone phosphate <=> D-Glyceraldehyde 3-phosphate. D-Glyceraldehyde 3-phosphate <=> Glycerone phosphate (R01015, EC 5.3.1.1). Catalysed by triosephosphate isomerase (TIM): tpiA (T8K17_18680).
Step 2: D-Glyceraldehyde 3-phosphate <=> 3-Phospho-D-glyceroyl phosphate. D-Glyceraldehyde 3-phosphate + Orthophosphate + NAD+ <=> 3-Phospho-D-glyceroyl phosphate + NADH + H+ (R01061, EC 1.2.1.12). Catalysed by glyceraldehyde 3-phosphate dehydrogenase (phosphorylating): gap (T8K17_12285).
Step 3: 3-Phospho-D-glyceroyl phosphate <=> 3-Phospho-D-glycerate. ATP + 3-Phospho-D-glycerate <=> ADP + 3-Phospho-D-glyceroyl phosphate (R01512, EC 2.7.2.3). Catalysed by phosphoglycerate kinase: T8K17_04590.
Step 4: 3-Phospho-D-glycerate <=> 2-Phospho-D-glycerate. 2-Phospho-D-glycerate <=> 3-Phospho-D-glycerate (R01518, EC 5.4.2.12). Catalysed by 2,3-bisphosphoglycerate-independent phosphoglycerate mutase: gpmI (T8K17_02600).
Step 5: 2-Phospho-D-glycerate <=> Phosphoenolpyruvate. 2-Phospho-D-glycerate <=> Phosphoenolpyruvate + H2O (R00658, EC 4.2.1.11). Catalysed by enolase 1/2/3: eno (T8K17_18635), eno (T8K17_20610).
Step 6: Phosphoenolpyruvate => Pyruvate. ATP + Pyruvate <=> ADP + Phosphoenolpyruvate (R00200, EC 2.7.1.40). Catalysed by pyruvate kinase: pyk (T8K17_10030).

Reaction sequence 9:
Step 1: D-Fructose 6-phosphate + D-Glyceraldehyde 3-phosphate <=> D-Erythrose 4-phosphate + D-Xylulose 5-phosphate (R01067, EC 2.2.1.1). Catalysed by transketolase: T8K17_08695, T8K17_08700, tkt (T8K17_12290).
Step 2: D-Erythrose 4-phosphate + D-Fructose 6-phosphate <=> Sedoheptulose 7-phosphate + D-Glyceraldehyde 3-phosphate. Sedoheptulose 7-phosphate + D-Glyceraldehyde 3-phosphate <=> D-Erythrose 4-phosphate + D-Fructose 6-phosphate (R08575, EC 2.2.1.2). Catalysed by transaldolase: fsa (T8K17_04665), T8K17_08660.
Step 3: Sedoheptulose 7-phosphate + D-Glyceraldehyde 3-phosphate <=> D-Ribose 5-phosphate + D-Xylulose 5-phosphate (R01641, EC 2.2.1.1). Catalysed by transketolase: T8K17_08695, T8K17_08700, tkt.
Step 4: D-Xylulose 5-phosphate <=> D-Ribulose 5-phosphate. D-Ribulose 5-phosphate <=> D-Xylulose 5-phosphate (R01529, EC 5.1.3.1). Catalysed by ribulose-phosphate 3-epimerase: rpe (T8K17_04125).
Step 5: D-Ribulose 5-phosphate <=> D-Ribose 5-phosphate. D-Ribose 5-phosphate <=> D-Ribulose 5-phosphate (R01056, EC 5.3.1.6). Catalysed by ribose 5-phosphate isomerase B: rpiB (T8K17_18815).

Reaction sequence 10:
Step 1: 3-Phospho-D-glycerate <=> 3-Phosphonooxypyruvate. 3-Phospho-D-glycerate + NAD+ <=> 3-Phosphonooxypyruvate + NADH + H+ (R01513, EC 1.1.1.95). Catalysed by D-3-phosphoglycerate dehydrogenase / 2-oxoglutarate reductase: serA (T8K17_01025), T8K17_19100, serA (T8K17_25080).
Step 2: 3-Phosphonooxypyruvate <=> O-Phospho-L-serine. O-Phospho-L-serine + 2-Oxoglutarate <=> 3-Phosphonooxypyruvate + L-Glutamate (R04173, EC 2.6.1.52). Catalysed by phosphoserine aminotransferase: T8K17_25085.
Step 3: O-Phospho-L-serine => L-Serine. O-Phospho-L-serine + H2O <=> L-Serine + Orthophosphate (R00582, EC 3.1.3.3). Catalysed by phosphoserine phosphatase: serB (T8K17_00595).

Reaction sequence 11:
Step 1: Oxaloacetate + Acetyl-CoA => Citrate. Citrate + CoA <=> Acetyl-CoA + H2O + Oxaloacetate (R00351, EC 2.3.3.1). Catalysed by citrate synthase: T8K17_15260, T8K17_16605.
Step 2: Citrate => Isocitrate. Citrate <=> cis-Aconitate + H2O (R01325, EC 4.2.1.3). Catalysed by aconitate hydratase: acnA (T8K17_07600). Then: Isocitrate <=> cis-Aconitate + H2O (R01900, EC 4.2.1.3). Catalysed by aconitate hydratase: acnA. Alternatively: Citrate <=> Isocitrate (R01324, EC 4.2.1.3). Catalysed by aconitate hydratase: acnA.
Step 3: Isocitrate => 2-Oxoglutarate. Isocitrate + NADP+ <=> Oxalosuccinate + NADPH + H+ (R01899, EC 1.1.1.42). Catalysed by isocitrate dehydrogenase: T8K17_19705. Then: Oxalosuccinate <=> 2-Oxoglutarate + CO2 (R00268, EC 1.1.1.42). Catalysed by isocitrate dehydrogenase: T8K17_19705. Alternatively: Isocitrate + NADP+ <=> 2-Oxoglutarate + CO2 + NADPH + H+ (R00267, EC 1.1.1.42). Catalysed by isocitrate dehydrogenase: T8K17_19705.

Reaction sequence 12:
Step 1: L-Glutamate => L-Glutamyl 5-phosphate. ATP + L-Glutamate <=> ADP + L-Glutamyl 5-phosphate (R00239, EC 2.7.2.11). Catalysed by glutamate 5-kinase: proB (T8K17_02570).
Step 2: L-Glutamyl 5-phosphate => L-Glutamate 5-semialdehyde. L-Glutamate 5-semialdehyde + Orthophosphate + NADP+ <=> L-Glutamyl 5-phosphate + NADPH + H+ (R03313, EC 1.2.1.41). Catalysed by glutamate-5-semialdehyde dehydrogenase: T8K17_02575.
Step 3: L-Glutamate 5-semialdehyde => (S)-1-Pyrroline-5-carboxylate. L-Glutamate 5-semialdehyde <=> (S)-1-Pyrroline-5-carboxylate + H2O (R03314). Non-enzymatic.
Step 4: (S)-1-Pyrroline-5-carboxylate => L-Proline. L-Proline + NADP+ <=> (S)-1-Pyrroline-5-carboxylate + NADPH + H+ (R01251, EC 1.5.1.2). Catalysed by pyrroline-5-carboxylate reductase: proC (T8K17_10420).

Reaction sequence 13:
Step 1: Carbamoyl phosphate + L-Ornithine => L-Citrulline. Carbamoyl phosphate + L-Ornithine <=> Orthophosphate + L-Citrulline (R01398, EC 2.1.3.3). Catalysed by ornithine carbamoyltransferase: argF (T8K17_12215).
Step 2: L-Citrulline + L-Aspartate => N-(L-Arginino)succinate. ATP + L-Citrulline + L-Aspartate <=> AMP + Diphosphate + N-(L-Arginino)succinate (R01954, EC 6.3.4.5). Catalysed by argininosuccinate synthase: T8K17_02755.
Step 3: N-(L-Arginino)succinate => L-Arginine + Fumarate. N-(L-Arginino)succinate <=> Fumarate + L-Arginine (R01086, EC 4.3.2.1). Catalysed by argininosuccinate lyase: argH (T8K17_02230).

Reaction sequence 14:
Step 1: L-Serine => O-Acetyl-L-serine. L-Serine + Acetyl-CoA <=> O-Acetyl-L-serine + CoA (R00586, EC 2.3.1.30). Catalysed by serine O-acetyltransferase: cysE (T8K17_03215).
Step 2: O-Acetyl-L-serine + Hydrogen sulfide => L-Cysteine. O-Acetyl-L-serine + Hydrogen sulfide <=> L-Cysteine + Acetate (R00897, EC 2.5.1.47). Catalysed by cysteine synthase: T8K17_17765.

Reaction sequence 15:
Step 1: L-Serine + L-Homocysteine => L-Cystathionine. L-Serine + L-Homocysteine <=> L-Cystathionine + H2O (R01290, EC 4.2.1.22). Catalysed by cystathionine beta-synthase: T8K17_09620.
Step 2: L-Cystathionine => L-Cysteine. L-Cystathionine + H2O <=> L-Cysteine + Ammonia + 2-Oxobutanoate (R01001, EC 4.4.1.1). Catalysed by cystathionine gamma-lyase: T8K17_09625.

Reaction sequence 16 (genes listed for only part of it):
Step 1: Pyruvate => (R)-2-Methylmalate. Reaction R07399. No gene is listed for this step.
Step 2: (R)-2-Methylmalate => 2-Methylmaleate. (R)-2-Methylmalate <=> 2-Methylmaleate + H2O (R03896, EC 4.2.1.35). Catalysed by 3-isopropylmalate/(R)-2-methylmalate dehydratase large subunit: leuC (T8K17_02090), leuC (T8K17_06030); 3-isopropylmalate/(R)-2-methylmalate dehydratase small subunit: leuD (T8K17_02095), leuD (T8K17_06020).
Step 3: 2-Methylmaleate => D-erythro-3-Methylmalate. 2-Methylmaleate + H2O <=> D-erythro-3-Methylmalate (R03898, EC 4.2.1.35). Catalysed by 3-isopropylmalate/(R)-2-methylmalate dehydratase large subunit: leuC; 3-isopropylmalate/(R)-2-methylmalate dehydratase small subunit: leuD.
Step 4: D-erythro-3-Methylmalate => 2-Oxobutanoate. 2-Oxobutanoate + CO2 + NADH + H+ <=> D-erythro-3-Methylmalate + NAD+ (R00994, EC 1.1.1.85). Catalysed by 3-isopropylmalate dehydrogenase: leuB (T8K17_06015), T8K17_24305, T8K17_24470.

Further reactions:
* N-Acetyl-L-citrulline => L-Citrulline. N-Acetyl-L-citrulline + H2O <=> Acetate + L-Citrulline (R09107, EC 3.5.1.16). Catalysed by acetylornithine deacetylase: argE, T8K17_20090.
* L-Threonine => 2-Oxobutanoate. L-Threonine <=> 2-Oxobutanoate + Ammonia (R00996, EC 4.3.1.19). Catalysed by threonine dehydratase: T8K17_06090, T8K17_17575, T8K17_24365.
* L-Methionine => S-Adenosyl-L-methionine. Orthophosphate + Diphosphate + S-Adenosyl-L-methionine <=> ATP + L-Methionine + H2O (R00177, EC 2.5.1.6). Catalysed by S-adenosylmethionine synthetase: metK (T8K17_03150), metK (T8K17_05495).
* 2-Oxoglutarate + Acetyl-CoA => (R)-2-Hydroxybutane-1,2,4-tricarboxylate. Acetyl-CoA + H2O + 2-Oxoglutarate <=> (R)-2-Hydroxybutane-1,2,4-tricarboxylate + CoA (R00271, EC 2.3.3.14). Catalysed by homocitrate synthase: T8K17_00425.
* O-Phospho-L-homoserine => L-Threonine. O-Phospho-L-homoserine + H2O <=> L-Threonine + Orthophosphate (R01466, EC 4.2.3.1). Catalysed by threonine synthase: thrC (T8K17_05995), T8K17_10615.
* D-Fructose 6-phosphate <=> D-Fructose 1,6-bisphosphate. ATP + D-Fructose 6-phosphate <=> ADP + D-Fructose 1,6-bisphosphate (R00756, EC 2.7.1.11). Catalysed by ATP-dependent phosphofructokinase / diphosphate-dependent phosphofructokinase: T8K17_10915.
* D-Fructose 1,6-bisphosphate <=> D-Glyceraldehyde 3-phosphate. D-Fructose 1,6-bisphosphate <=> Glycerone phosphate + D-Glyceraldehyde 3-phosphate (R01068, EC 4.1.2.13). Catalysed by fructose-bisphosphate aldolase, class I: T8K17_12280.
* Prephenate => Phenylpyruvate. Prephenate <=> Phenylpyruvate + H2O + CO2 (R01373, EC 4.2.1.51). Catalysed by prephenate dehydratase: T8K17_02985.
* Phenylpyruvate => L-Phenylalanine. L-Phenylalanine + 2-Oxoglutarate <=> Phenylpyruvate + L-Glutamate (R00694, EC 2.6.1.1, 2.6.1.9). Catalysed by aspartate aminotransferase: T8K17_11640; histidinol-phosphate aminotransferase: hisC.
* Prephenate => 3-(4-Hydroxyphenyl)pyruvate. Prephenate + NAD+ <=> 3-(4-Hydroxyphenyl)pyruvate + CO2 + NADH + H+ (R01728, EC 1.3.1.12). Catalysed by cyclohexadieny/prephenate dehydrogenase: T8K17_04480.
* 3-(4-Hydroxyphenyl)pyruvate => L-Tyrosine. L-Tyrosine + 2-Oxoglutarate <=> 3-(4-Hydroxyphenyl)pyruvate + L-Glutamate (R00734, EC 2.6.1.1, 2.6.1.9). Catalysed by aspartate aminotransferase: T8K17_11640; histidinol-phosphate aminotransferase: hisC.
* L-Arogenate => L-Tyrosine. L-Arogenate + NAD+ <=> L-Tyrosine + CO2 + NADH + H+ (R00732, EC 1.3.1.43). Catalysed by cyclohexadieny/prephenate dehydrogenase: T8K17_04480.
* L-Arogenate => L-Phenylalanine. L-Arogenate <=> L-Phenylalanine + H2O + CO2 (R00691, EC 4.2.1.51). Catalysed by prephenate dehydratase: T8K17_02985.
* D-Ribose 5-phosphate => 5-Phospho-alpha-D-ribose 1-diphosphate. ATP + D-Ribose 5-phosphate <=> AMP + 5-Phospho-alpha-D-ribose 1-diphosphate (R01049, EC 2.7.6.1). Catalysed by ribose-phosphate pyrophosphokinase: T8K17_10430.
* L-Aspartate 4-semialdehyde => L-2,4-Diaminobutanoate. L-Glutamate + L-Aspartate 4-semialdehyde <=> 2-Oxoglutarate + L-2,4-Diaminobutanoate (R06977, EC 2.6.1.76). Catalysed by diaminobutyrate-2-oxoglutarate transaminase: ectB (T8K17_15620).
* 3-Methyl-2-oxobutanoic acid => alpha-Isopropylmalate. alpha-Isopropylmalate + CoA <=> Acetyl-CoA + 3-Methyl-2-oxobutanoic acid + H2O (R01213, EC 2.3.3.13). Catalysed by 2-isopropylmalate synthase: leuA (T8K17_06545), cimA (T8K17_24215).
* alpha-Isopropylmalate => (2R,3S)-3-Isopropylmalate. (2R,3S)-3-Isopropylmalate <=> alpha-Isopropylmalate (R10170, EC 4.2.1.33). Catalysed by 3-isopropylmalate/(R)-2-methylmalate dehydratase large subunit: leuC; 3-isopropylmalate/(R)-2-methylmalate dehydratase small subunit: leuD.
* (2R,3S)-3-Isopropylmalate => 4-Methyl-2-oxopentanoate. (2R,3S)-3-Isopropylmalate + NAD+ <=> 4-Methyl-2-oxopentanoate + CO2 + NADH + H+ (R10052, EC 1.1.1.85). Catalysed by 3-isopropylmalate dehydrogenase: leuB, T8K17_24305, T8K17_24470.
* L-Aspartate <=> Oxaloacetate. L-Aspartate + 2-Oxoglutarate <=> Oxaloacetate + L-Glutamate (R00355, EC 2.6.1.1). Catalysed by aspartate aminotransferase: T8K17_11640.
* L-Aspartate => L-Asparagine. ATP + L-Aspartate + L-Glutamine + H2O <=> AMP + Diphosphate + L-Asparagine + L-Glutamate (R00578, EC 6.3.5.4). Catalysed by asparagine synthase (glutamine-hydrolysing): asnB (T8K17_15655), T8K17_16090, T8K17_25575.
* L-Glutamate => L-Glutamine. ATP + L-Glutamate + Ammonia <=> ADP + Orthophosphate + L-Glutamine (R00253, EC 6.3.1.2). Catalysed by glutamine synthetase: T8K17_10065, glnA (T8K17_17100), T8K17_22145, T8K17_22160.
* L-Glutamine => L-Glutamate. 2 L-Glutamate + NADP+ <=> L-Glutamine + 2-Oxoglutarate + NADPH + H+ (R00114, EC 1.4.1.13). Catalysed by glutamate synthase (NADPH) large chain: gltB (T8K17_03450); glutamate synthase (NADPH) small chain: T8K17_03455.
* L-Threonine <=> Glycine. L-Threonine <=> Glycine + Acetaldehyde (R00751, EC 4.1.2.48). Catalysed by threonine aldolase: T8K17_14465, ltaE (T8K17_21050).
* Glycine <=> L-Serine. 5,10-Methylenetetrahydrofolate + Glycine + H2O <=> Tetrahydrofolate + L-Serine (R00945, EC 2.1.2.1). Catalysed by glycine hydroxymethyltransferase: T8K17_04150, glyA (T8K17_18810).
* L-Serine => Pyruvate. L-Serine <=> Pyruvate + Ammonia (R00220, EC 4.3.1.17, 4.3.1.19). Catalysed by L-serine dehydratase: T8K17_22000; threonine dehydratase: T8K17_06090, T8K17_17575, T8K17_24365.
* (S)-1-Pyrroline-5-carboxylate => L-Proline. L-Proline + NAD+ <=> (S)-1-Pyrroline-5-carboxylate + NADH + H+ (R01248, EC 1.5.1.2). Catalysed by pyrroline-5-carboxylate reductase: proC.
* O-Phospho-L-serine => L-Cysteine. O-Phospho-L-serine + Hydrogen sulfide <=> L-Cysteine + Orthophosphate (R07274, EC 2.5.1.47). Catalysed by cysteine synthase: T8K17_17765.
* L-Phenylalanine => L-Tyrosine. Tetrahydrobiopterin + L-Phenylalanine + Oxygen <=> Dihydrobiopterin + L-Tyrosine + H2O (R01795, EC 1.14.16.1). Catalysed by phenylalanine-4-hydroxylase: phhA (T8K17_14455).
* L-Histidinol => L-Histidine. L-Histidinol + 2 NAD+ + H2O <=> L-Histidine + 2 NADH + 2 H+ (R01158, EC 1.1.1.23). Catalysed by histidinol dehydrogenase: hisD.
* L-Leucine <=> 4-Methyl-2-oxopentanoate. L-Leucine + 2-Oxoglutarate <=> 4-Methyl-2-oxopentanoate + L-Glutamate (R01090, EC 2.6.1.42). Catalysed by branched-chain amino acid aminotransferase: T8K17_10205, T8K17_12945, T8K17_13445, T8K17_17655.

This pathway is Biosynthesis of amino acids - Thalassobaculum sp. OXR-137.
KEGG pathway thar01230
Class: Pathway map

Modules complete in this genome:
* Valine/isoleucine biosynthesis, pyruvate => valine / 2-oxobutanoate => isoleucine (M00019)
* Serine biosynthesis, glycerate-3P => serine (M00020)
* Cysteine biosynthesis, serine => cysteine (M00021)
* Shikimate pathway, phosphoenolpyruvate + erythrose-4P => chorismate (M00022)
* Tryptophan biosynthesis, chorismate => tryptophan (M00023)
* Histidine biosynthesis, PRPP => histidine (M00026)
* Ornithine biosynthesis, glutamate => ornithine (M00028)
* Cysteine biosynthesis, homocysteine + serine => cysteine (M00338)
* Citrate cycle, first carbon oxidation, oxaloacetate => 2-oxoglutarate (M00010)
* Glycolysis, core module involving three-carbon compounds (M00002)
* PRPP biosynthesis, ribose-5P => PRPP (M00005)
* Pentose phosphate pathway, non-oxidative phase, fructose-6P => ribose-5P (M00007)
* Proline biosynthesis, glutamate => proline (M00015)
* Lysine biosynthesis, succinyl-DAP pathway, aspartate => lysine (M00016)
* Methionine biosynthesis, aspartate => homoserine => methionine (M00017)
* Threonine biosynthesis, aspartate => homoserine => threonine (M00018)
* Isoleucine biosynthesis, threonine => 2-oxobutanoate => isoleucine (M00570)
* Leucine biosynthesis, 2-oxoisovalerate => 2-oxoisocaproate (M00432)
* Arginine biosynthesis, ornithine => arginine (M00844)
